Propanoate metabolism in Streptococcus mutans R221
Subsystem of AGORA2 Streptococcus mutans R221, a genome-scale metabolic model of Streptococcus mutans R221, version 2.01. It holds 8 reactions and 14 genes.

- 2-Hydroxybutyrate + NAD+ <-> 2-Oxobutanoate + H+ + NADH in the cytosol. 2-Hydroxybutyrate:NAD+ Oxidoreductase (EC 1.1.1.27), encoded by I6L88_RS03870 [WP_002262228.1] or SMU107_RS05645. Rhea 36374; KEGG R01000; MetaNetX MNXR94796.
- 2-Oxobutanoate + CoA -> Formate + Propanoyl-CoA in the cytosol. 2-Oxobutanoate formate lyase (EC 2.3.1.54), encoded by SMU107_RS03695 or SMU107_RS05120. MetaNetX MNXR3938.
- phosphate + Propanoyl-CoA -> CoA + Propanoyl phosphate in the cytosol. Phosphate acetyltransferase (EC 2.3.1.8), encoded by pta [WP_002267685.1] or SMU107_RS04745. MetaNetX MNXR4501.
- ADP + Propanoyl phosphate <-> ATP + Propionate in the cytosol. Propionate kinase (EC 2.7.2.1), encoded by SMU107_RS03875 or SMU107_RS08475 or I6L88_RS00060 [WP_002263443.1]. MetaNetX MNXR4375.
- (S)-methylmalonyl-CoA(5-) + Pyruvate <-> Oxaloacetate + Propanoyl-CoA in the cytosol. S 2 Methyl 3 oxopropanoyl CoA pyruvate carboxyltransferase, encoded by I6L88_RS04965 [WP_002267638.1] or SMU107_RS06085. MetaNetX MNXR84576.
- Malonyl-CoA + Pyruvate <-> Acetyl-CoA + Oxaloacetate in the cytosol. Malonyl CoA pyruvate carboxytransferase, encoded by I6L88_RS04965 [WP_002267638.1] or SMU107_RS06085. MetaNetX MNXR14578.
- ATP + H+ + Isobutyrate, 2-Methylpropanoate <-> 2-Methylpropanoyl phosphate + ADP in the cytosol. ATP:branched-chain-fatty-acid 1-phosphotransferase, encoded by WP_002264078.1.
- CoA + 3-oxopropanoate + NADP+ <-> H+ + Malonyl-CoA + NADPH in the cytosol. 3-Oxopropanoate:NADP+ oxidoreductase (decarboxylating, CoA-acetylating), encoded by WP_002264294.1 or SMU107_RS05515. MetaNetX MNXR8994.

Genes: I6L88_RS03870, SMU107_RS05645, WP_002264078.1, I6L88_RS04965, SMU107_RS06085, WP_002264294.1, SMU107_RS05515, SMU107_RS03695, SMU107_RS05120, SMU107_RS03875, SMU107_RS08475, I6L88_RS00060, pta, SMU107_RS04745